P. distasonis H1 (complicatedZ/CGP): Valine, leucine and isoleucine biosynthesis
Organism: an organism or community that the file does not name
10 reactions and 10 genes.
The model file names no subsystems; reactions are grouped by the subsystem or pathway that their identifiers have in BiGG, VMH, KEGG or MetaCyc, so a group may be only a fragment of its pathway.

reaction | equation | compartment | EC | gene rule | PMID
rxn00902_c0: acetyl-CoA:3-methyl-2-oxobutanoate C-acetyltransferase (thioester-hydrolysing, carboxymethyl-forming) | H2O + Acetyl-CoA + 3-Methyl-2-oxobutanoate => CoA + H+ + 2-Isopropylmalate | cytosol | 2.3.3.13, 4.1.3.12 | BHIDAHBG_02528 | -
rxn02789_c0: 2-Isopropylmalate hydro-lyase | 2-Isopropylmalate <=> H2O + 2-Isopropylmaleate | cytosol | 4.2.1.33 | BHIDAHBG_02526 or (BHIDAHBG_02526 and BHIDAHBG_02527) or BHIDAHBG_02527 | -
rxn02811_c0: 3-Isopropylmalate hydro-lyase | 3-Isopropylmalate <=> H2O + 2-Isopropylmaleate | cytosol | 4.2.1.33 | BHIDAHBG_02526 or (BHIDAHBG_02526 and BHIDAHBG_02527) or BHIDAHBG_02527 | -
rxn03062_c0: 3-Isopropylmalate:NAD+ oxidoreductase | NAD + 3-Isopropylmalate <=> NADH + H+ + 2-isopropyl-3-oxosuccinate | cytosol | 1.1.1.85 | BHIDAHBG_02523 | -
rxn01208_c0: 2-Oxo-4-methyl-3-carboxypentanoate decarboxylation | H+ + 2-isopropyl-3-oxosuccinate => CO2 + 4MOP | cytosol | - | - | -
rxn03437_c0: (R)-2,3-Dihydroxy-3-methylpentanoate hydro-lyase | 2,3-Dihydroxy-3-methylvalerate => H2O + 3MOP | cytosol | 4.2.1.9 | BHIDAHBG_02535 or BHIDAHBG_01397 | -
rxn00735_c0: (2R,3S)-3-methylmalate:NAD+ oxidoreductase | NADH + CO2 + 2-Oxobutyrate <=> NAD + D-erythro-3-Methylmalate | cytosol | 1.1.1.85 | BHIDAHBG_02523 | -
rxn03068_c0: (R)-2,3-Dihydroxy-3-methylbutanoate:NADP+ oxidoreductase (isomerizing) | NADP + 2,3-Dihydroxy-isovalerate <=> NADPH + H+ + 2-Oxo-3-hydroxyisovalerate | cytosol | 1.1.1.86 | BHIDAHBG_02531 | -
rxn05109_c0: rxn05109 | H2O + Pyruvate + Acetyl-CoA => CoA + H+ + D-Citramalate | cytosol | 2.3.1.182 | BHIDAHBG_02525 | -
rxn08043_c0: pyruvate:2-oxobutanoate acetaldehydetransferase (decarboxylating) | Pyruvate + H+ + 2-Oxobutyrate => CO2 + 2-Aceto-2-hydroxybutanoate | cytosol | 2.2.1.6 | BHIDAHBG_02533 or BHIDAHBG_02534 | -

Genes: BHIDAHBG_02528, BHIDAHBG_02526, BHIDAHBG_02527, BHIDAHBG_02523, BHIDAHBG_02535, BHIDAHBG_01397, BHIDAHBG_02531, BHIDAHBG_02525, BHIDAHBG_02533, BHIDAHBG_02534